One subsystem of 1262930.0 (lanl/friendlyNets), a genome-scale metabolic model of Prevotella sp. CAG:5226: 8 reactions and 1 gene.
The model file names no subsystems; reactions are grouped by the subsystem or pathway that their identifiers have in BiGG, VMH, KEGG or MetaCyc, so a group may be only a fragment of its pathway.

1. Octanoyl-CoA:oxygen 2-oxidoreductase, EC 1.3.3.6, 1.3.99.-, 1.3.99.13
   FAD + Octanoyl-CoA + H+ <=> FADH2 + (2E)-Octenoyl-CoA  (cytosol)
   Genes: CDA46179.1

2. Lauroyl-CoA:(acceptor) 2,3-oxidoreductase, EC 1.3.3.6, 1.3.99.-, 1.3.99.13
   Lauroyl-CoA + FAD + H+ <=> (2E)-Dodecenoyl-CoA + FADH2  (cytosol)
   Genes: CDA46179.1

3. Decanoyl-CoA:(acceptor) 2,3-oxidoreductase, EC 1.3.3.6, 1.3.99.-, 1.3.99.13
   Decanoyl-CoA + FAD + H+ <=> (2E)-Decenoyl-CoA + FADH2  (cytosol)
   Genes: CDA46179.1

4. Glutaryl-CoA:(acceptor) 2,3-oxidoreductase (decarboxylating), EC 1.3.99.7
   Glutaryl-CoA + FAD + H+ => Crotonyl-CoA + CO2 + FADH2  (cytosol)
   Genes: CDA46179.1

5. Butanoyl-CoA:oxygen 2-oxidoreductase, EC 1.3.3.6, 1.3.8.1, 1.3.99.-
   Crotonyl-CoA + FADH2 => Butyryl-CoA + FAD + H+  (cytosol)
   Genes: CDA46179.1

6. Tetradecanoyl-CoA:(acceptor) 2,3-oxidoreductase, EC 1.3.3.6, 1.3.99.-, 1.3.99.13
   FAD + H+ + Myristoyl-CoA <=> (2E)-Tetradecenoyl-CoA + FADH2  (cytosol)
   Genes: CDA46179.1

7. Palmitoyl-CoA:oxygen 2-oxidoreductase, EC 1.3.3.6, 1.3.8.9, 1.3.99.-
   FAD + H+ + Palmitoyl-CoA <=> (2E)-Hexadecenoyl-CoA + FADH2  (cytosol)
   Genes: CDA46179.1

8. Hexanoyl-CoA:(acceptor) 2,3-oxidoreductase, EC 1.3.3.6, 1.3.8.1, 1.3.99.-
   Hexanoyl-CoA + FAD + H+ <=> (2E)-Hexenoyl-CoA + FADH2  (cytosol)
   Genes: CDA46179.1

Subsystem: Fatty Acid Degradation